One subsystem of Path2Models BMID000000142410, a genome-scale metabolic model of Corynebacterium glutamicum (strain ATCC 13032 / K051): 2 reactions and 2 genes.
The model assigns no subsystems; reactions are grouped by the KEGG pathway of their KEGG reaction, so a group may be only a fragment of its pathway. Arrows are two-way because the pipeline did not curate directions.

reaction | equation | compartment | EC | gene rule | PMID
Phosphonoacetate phosphonohydrolase | H2O + hydrogen phosphonatoacetate(2-) <=> H(+) + acetate + phosphate | intracellular | 3.11.1.2 | WA5_1018 | -
acetyl-CoA:demethylphosphinothricin N-acetyltransferase | H(+) + CoA + N-acetyl demethylphosphinothricin <=> acetyl-CoA(4-) + demethyl-phosphinothricin | intracellular | 2.3.1.- | WA5_0959 | -

Subsystem: Phosphonate and phosphinate metabolism